AGORA 1.03 Clostridium methylpentosum R2, DSM 5476: Thiamine metabolism
Organism: Clostridium methylpentosum R2, DSM 5476
7 reactions and 11 genes.

1. 4-amino-5-hydroxymethyl-2-methylpyrimidine synthetase
   5-amino-1-(5-phospho-D-ribosyl)imidazole + H2O → 4-Amino-5-hydroxymethyl-2-methylpyrimidine + glycolaldehyde + 0.5 O2 + phosphate  (cytosol)
   Genes: 537013.3.peg.2420

2. hydroxymethylpyrimidine kinase (ATP), EC 2.7.1.49
   4-Amino-5-hydroxymethyl-2-methylpyrimidine + ATP → 4-Amino-2-methyl-5-phosphomethylpyrimidine + ADP + H+  (cytosol)
   Genes: 537013.3.peg.2418

3. phosphomethylpyrimidine kinase, EC 2.7.4.7
   4-Amino-2-methyl-5-phosphomethylpyrimidine + ATP → 2-Methyl-4-amino-5-hydroxymethylpyrimidine diphosphate + ADP  (cytosol)
   Genes: 537013.3.peg.2418

4. thiamine-phosphate diphosphorylase, EC 2.5.1.3
   2-Methyl-4-amino-5-hydroxymethylpyrimidine diphosphate + 4-Methyl-5-(2-phosphoethyl)-thiazole + H+ → Diphosphate + Thiamin monophosphate  (cytosol)
   Genes: 537013.3.peg.2419

5. 4-amino-2-methyl-5-phosphomethylpyrimidine synthetase
   5-amino-1-(5-phospho-D-ribosyl)imidazole + H2O + NAD+ → 4-Amino-2-methyl-5-phosphomethylpyrimidine + 2 Formate + 3 H+ + NADH  (cytosol)
   Genes: 537013.3.peg.2420

6. thiazole phosphate synthesis
   ATP + L-cysteine + 1-deoxy-D-xylulose 5-phosphate + L-tyrosine → 4-Hydroxy-benzyl alcohol + 4-Methyl-5-(2-phosphoethyl)-thiazole + L-alanine + AMP + CO2 + H2O + H+ + Diphosphate  (cytosol)
   Genes: (537013.3.peg.1811 and 537013.3.peg.2414 and 537013.3.peg.2415 and 537013.3.peg.2416 and 537013.3.peg.411 and 537013.3.peg.916 and 537013.3.peg.948) or (537013.3.peg.2414 and 537013.3.peg.2415 and 537013.3.peg.2416 and 537013.3.peg.916) or (537013.3.peg.2414 and 537013.3.peg.2415 and 537013.3.peg.2416 and 537013.3.peg.948)

7. Thiamin Pyrophosphokinase (Ec 2.7.6.2)
   ATP + Thiamin → AMP + H+ + Thiamine diphosphate  (cytosol)
   Genes: 537013.3.peg.2236